Starch and sucrose metabolism in Thermoanaerobacterium xylanolyticum (strain ATCC 49914 / DSM 7097 / LX-11)
Subsystem of Path2Models BMID000000141681, a genome-scale metabolic model of Thermoanaerobacterium xylanolyticum (strain ATCC 49914 / DSM 7097 / LX-11). It holds 19 reactions and 17 genes.
The model assigns no subsystems; reactions are grouped by the KEGG pathway of their KEGG reaction, so a group may be only a fragment of its pathway. Arrows are two-way because the pipeline did not curate directions.

reaction | equation | compartment | EC | gene rule | PMID
MNXR35757_i: alpha-D-Glucose 6-phosphate ketol-isomerase | beta-D-fructofuranose 6-phosphate(2-) <=> alpha-D-glucose 6-phosphate(2-) | intracellular | 5.3.1.9 | Thexy_1846 | -
MNXR34277_i: alpha-D-Glucose 1-phosphate 1,6-phosphomutase | alpha-D-glucose 6-phosphate(2-) <=> alpha-D-glucose 1-phosphate(2-) | intracellular | 5.4.2.10, 5.4.2.2, 5.4.2.5, 5.4.2.6, 5.4.2.8 | Thexy_1711 | -
MNXR37123_i: UTP:alpha-D-glucose-1-phosphate uridylyltransferase | H(+) + diphosphate(3-) + UDP-D-glucose(2-) <=> H(+) + UTP (3-) + alpha-D-glucose 1-phosphate(2-) | intracellular | 2.7.7.9 | Thexy_1706 | -
MNXR59323_i: 1,4-alpha-D-Glucan:orthophosphate alpha-D-glucosyltransferase | linear maltodextrin + alpha-D-glucose 1-phosphate(2-) <=> starch + phosphate | intracellular | 2.4.1.1 | Thexy_0627 | -
MNXR14893_i: 1,4-alpha-D-Glucan glucohydrolase | starch + H2O <=> starch + alpha-D-glucose | intracellular | 3.2.1.10, 3.2.1.3 | Thexy_0637 | -
MNXR14890_i: ATP:alpha-D-glucose 6-phosphotransferase | H(+) + alpha-D-glucose 6-phosphate(2-) + ADP <=> ATP + alpha-D-glucose | intracellular | 2.7.1.1, 2.7.1.2 | Thexy_0070 or Thexy_0534 | -
MNXR11052_i: sucrose alpha-glucohydrolase | sucrose + H2O <=> beta-D-fructofuranose + alpha-D-glucose | intracellular | 3.2.1.20, 3.2.1.21, 3.2.1.22, 3.2.1.26, 3.2.1.48 | Thexy_0936 | -
MNXR59493_i: D-Glucoside glucohydrolase | H2O + D-glucoside <=> a primary alcohol + alpha-D-glucose | intracellular | 3.2.1.21 | Thexy_2213 | -
MNXR14892_i: alpha-D-Glucose 6-phosphate phosphohydrolase | H2O + alpha-D-glucose 6-phosphate(2-) <=> phosphate + alpha-D-glucose | intracellular | 3.1.3.9 | Thexy_0070 or Thexy_0534 | -
MNXR35952_i: ATP:D-fructose 6-phosphotransferase | H(+) + ADP + beta-D-fructofuranose 6-phosphate(2-) <=> beta-D-fructofuranose + ATP | intracellular | 2.7.1.1, 2.7.1.4 | Thexy_0937 or Thexy_0938 | -
MNXR57585_i: Sucrose 6-phosphate fructohydrolase | H2O + Sucrose 6-phosphate <=> beta-D-fructofuranose + alpha-D-glucose 6-phosphate(2-) | intracellular | 3.2.1.26, 3.2.1.- | Thexy_0936 | -
MNXR34806_i: sucrose:phosphate alpha-D-glucosyltransferase | sucrose + phosphate <=> beta-D-fructofuranose + alpha-D-glucose 1-phosphate(2-) | intracellular | 2.4.1.7 | Thexy_0939 | -
MNXR24865_i: UDP-glucose:NAD+ 6-oxidoreductase | H2O + UDP-D-glucose(2-) + 2 NAD(+) <=> 3 H(+) + 2 NADH(2-) + UDP-alpha-D-glucuronate(3-) | intracellular | 1.1.1.22 | Thexy_1796 | -
MNXR14507_i: cellobiose glucohydrolase | H2O + cellobiose <=> 2 beta-D-glucose | intracellular | 3.2.1.21 | Thexy_2213 | -
MNXR35780_i: 1,4-beta-D-Glucan glucohydrolase | H2O + Cellulose <=> beta-D-glucose + Cellulose | intracellular | 3.2.1.21 | Thexy_2213 | -
MNXR6562_i: beta-D-Glucose 1-phosphate 1,6-phosphomutase | beta-D-glucose 1-phosphate(2-) <=> beta-D-glucose 6-phosphate(2-) | intracellular | 5.4.2.6 | Thexy_1663 | -
MNXR15148_i: R02780 | 2 H(+) + alpha,alpha-trehalose 6-phosphate(2-) + Protein histidine <=> alpha,alpha-trehalose + Protein N(pi)-phospho-L-histidine | intracellular | 2.7.1.69 | Thexy_1928 | -
MNXR15560_i: Protein-N(pai)-phosphohistidine:sugar N(pai)-phosphotransferase | 2 H(+) + maltose 6'-phosphate(2-) + Protein histidine <=> maltose + Protein N(pi)-phospho-L-histidine | intracellular | 2.7.1.69 | Thexy_1928 | -
MNXR14817_i: D-xylose xylohydrolase | H2O + 1,4-beta-D-Xylan <=> D-xylose + 1,4-beta-D-Xylan | intracellular | 3.2.1.37 | Thexy_1737 or Thexy_2076 | -